Arginine and proline metabolism in Homo sapiens
Subsystem of Generic genome-scale metabolic model of Homo sapiens (QuantitativeBiology/ai-hackathon-humangem), a genome-scale metabolic model of Homo sapiens. It holds 98 reactions and 56 genes.

1. 2, 3-Diketo-5-Methylthio-1-Phosphopentane Degradation Reaction
   2,3-diketo-5-methylthiopentyl-1-phosphate + H2O + O2 → 4-methylthio-2-oxobutanoic acid + formate + 2 H+ + Pi  (cytosol)
   Evidence: PMID 2543672

2. D-Proline Oxidase, Perixosomal, EC 1.4.3.3
   D-proline + FAD → 1-pyrroline-2-carboxylate + FADH2 + H+  (peroxisome)
   Genes: DAO
   Evidence: PMID 16141519

3. N4-Acetylaminobutanal:NAD+ Oxidoreductase, Mitochondrial, EC 1.2.1.88
   H2O + N4-acetylaminobutanal + NAD+ → 4-acetamidobutanoate + 2 H+ + NADH  (mitochondria)
   Genes: ALDH2 or ALDH1B1 or ALDH4A1

4. prolyl 4-hydroxylase (AKG), EC 1.14.11.2
   AKG + O2 + proline → CO2 + succinate + trans-4-hydroxy-L-proline  (endoplasmic reticulum)
   Genes: (P4HA1 and P4HB) or (P4HA2 and P4HB)
   Evidence: PMID 12714038, 2543975, 3034602

5. L-Arginine, NADPH:Oxygen Oxidoreductase (Nitric-Oxide-Forming), EC 1.14.13.39
   arginine + 2 NADPH + 2 O2 → citrulline + 2 H2O + 2 NADP+ + NO  (cytosol)
   Genes: NOS2 or NOS1 or NOS3
   Evidence: PMID 11125020, 7515853

6. Carbamoyl-phosphate:L-ornithine carbamoyltransferase, EC 2.1.3.3
   citrulline + H+ + Pi ⇌ carbamoyl-phosphate + ornithine  (mitochondria)
   Genes: OTC
   Evidence: PMID 12788037, 893420

7. L-Ornithine:2-oxo-acid aminotransferase, EC 2.6.1.13
   AKG + ornithine ⇌ glutamate + L-glutamate 5-semialdehyde  (mitochondria)
   Genes: OAT
   Evidence: PMID 11465067, 3816496, 6819292

8. L-glutamate gamma-semialdehyde:NAD+ oxidoreductase, EC 1.2.1.88
   glutamate + 2 H+ + NADH ⇌ H2O + L-glutamate 5-semialdehyde + NAD+  (mitochondria)
   Genes: ALDH4A1
   Evidence: PMID 1286669, 2211729

9. 1-pyrroline-5-carboxylate hydration (spontaneous)
   1-pyrroline-5-carboxylate + H+ + H2O ⇌ L-glutamate 5-semialdehyde  (mitochondria)
   Evidence: PMID 1286669, 2211729, 8621661

10. ATP:L-glutamate 5-phosphotransferase, EC 2.7.2.11
   ATP + glutamate → ADP + glutamyl-5-phosphate  (mitochondria)
   Genes: ALDH18A1
   Evidence: PMID 10736367, 8761662

11. L-glutamate-5-semialdehyde:NADP+ 5-oxidoreductase (phosphorylating), EC 1.2.1.41
   glutamyl-5-phosphate + H+ + NADPH → L-glutamate 5-semialdehyde + NADP+ + Pi  (mitochondria)
   Genes: ALDH18A1
   Evidence: PMID 10736367, 8761662

12. acetyl-CoA:L-glutamate N-acetyltransferase, EC 2.3.1.1
   acetyl-CoA + glutamate → CoA + H+ + N-acetyl-L-glutamate  (mitochondria)
   Genes: NAGS

13. L-Arginine amidinohydrolase, EC 3.5.3.1
   arginine + H2O → ornithine + urea  (cytosol)
   Genes: ARG1
   Evidence: PMID 12055339, 3583682, 743206, 9144563

14. L-ornithine carboxy-lyase (putrescine-forming), EC 4.1.1.17
   H+ + ornithine → CO2 + putrescine  (cytosol)
   Genes: ODC1
   Evidence: PMID 10623504, 15670771, 6853503, 8608396

15. S-adenosylmethioninamine:putrescine 3-aminopropyltransferase, EC 2.5.1.16
   putrescine + S-adenosylmethioninamine → 5-methylthioadenosine + H+ + spermidine  (cytosol)
   Genes: SRM
   Evidence: PMID 2730590, 3109311

16. S-methyl-5'-thioadenosine:phosphate S-methyl-5-thio-alpha-D-ribosyl-transferase, EC 2.4.2.28
   5-methylthioadenosine + Pi → adenine + methylthioribose-1p  (cytosol)
   Genes: MTAP
   Evidence: PMID 1903946, 415762, 5378381, 7732755

17. S-adenosylmethioninamine:spermidine 3-aminopropyltransferase, EC 2.5.1.16, 2.5.1.22
   S-adenosylmethioninamine + spermidine → 5-methylthioadenosine + H+ + spermine  (cytosol)
   Genes: SMS or SRM
   Evidence: PMID 2730590, 3109311

18. diamine N-acetyltransferase (N1-acetylspermine), EC 2.3.1.57
   CoA + H+ + N1-acetylspermine ⇌ acetyl-CoA + spermine  (cytosol)
   Genes: SAT1 or SAT2
   Evidence: PMID 10978316

19. diamine N-acetyltransferase (N1-acetylspermidine), EC 2.3.1.57
   CoA + H+ + N1-acetylspermidine ⇌ acetyl-CoA + spermidine  (cytosol)
   Genes: SAT1 or SAT2
   Evidence: PMID 10978316

20. N8-acetylspermidine to spermidine conversion
   CoA + H+ + N8-acetylspermidine ⇌ acetyl-CoA + spermidine  (cytosol)

21. N1,N12-diacetylspermine to N1-acetylspermine conversion
   CoA + H+ + N1,N12-diacetylspermine ⇌ acetyl-CoA + N1-acetylspermine  (cytosol)

22. N1,N8-diacetylspermidine to N1-acetylspermidine conversion
   CoA + H+ + N1,N8-diacetylspermidine ⇌ acetyl-CoA + N1-acetylspermidine  (cytosol)

23. acetyl-CoA:putrescine N-acetyltransferase, EC 2.3.1.57
   acetyl-CoA + putrescine → CoA + H+ + N-acetylputrescine  (cytosol)
   Genes: SAT1 or SAT2

24. N-Acetylputrescine:oxygen oxidoreductase(deaminating)(flavin-containing), EC 1.4.3.4
   H2O + N-acetylputrescine + O2 → H+ + H2O2 + N4-acetylaminobutanal + NH3  (cytosol)
   Genes: AOC1 or MAOB or AOC3 or AOC2 or MAOA

25. N4-Acetylaminobutanal:NAD+ oxidoreductase, EC 1.2.1.3
   H2O + N4-acetylaminobutanal + NAD+ → 4-acetamidobutanoate + 2 H+ + NADH  (cytosol)
   Genes: ALDH3A2 or ALDH2 or ALDH1B1 or ALDH9A1 or ALDH7A1

26. N1-acetylspermidine:oxygen oxidoreductase (3-acetamidopropanal-forming), EC 1.5.3.13, 1.5.3.16
   H2O + N1-acetylspermidine + O2 → acetamidopropanal + H2O2 + putrescine  (cytosol)
   Genes: SMOX or PAOX
   Evidence: PMID 11454677, 9359869, 11454677, 9359869, 9359869, 11454677, 11454677, 9359869, 9359869, 11454677, 11454677, 9359869, 11454677, 9359869, 11454677, 9359869, 9359869, 11454677, 11454677, 9359869

27. Putrescine:oxygen oxidoreductase (deaminating), EC 1.4.3.22
   H2O + O2 + putrescine → 4-aminobutanal + H+ + H2O2 + NH3  (cytosol)
   Genes: AOC1 or AOC2

28. N1-acetylspermine:oxygen oxidoreductase (3-acetamidopropanal-forming), EC 1.5.3.13, 1.5.3.16
   H2O + N1-acetylspermine + O2 → acetamidopropanal + H2O2 + spermidine  (cytosol)
   Genes: SMOX or PAOX
   Evidence: PMID 11454677, 9359869, 9359869, 11454677, 11454677, 9359869, 11454677, 9359869, 11454677, 9359869, 11454677, 9359869, 9359869, 11454677, 11454677, 9359869, 9359869, 11454677, 11454677, 9359869

29. primary-amine oxidase (spermidine), EC 1.4.3.21, 1.4.3.22
   H2O + O2 + spermidine → H+ + H2O2 + NH3 + spermidine monoaldehyde 1  (cytosol)
   Genes: AOC1 or AOC3 or AOC2
   Evidence: PMID 10047787, 7040832

30. primary-amine oxidase (spermidine monoaldehyde 1), EC 1.4.3.21, 1.4.3.22
   H2O + O2 + spermidine monoaldehyde 1 → H+ + H2O2 + NH3 + spermidine dialdehyde  (cytosol)
   Genes: AOC1 or AOC3 or AOC2
   Evidence: PMID 7040832, 10047787

31. fatty acyl-CoA reductase (spermidine monoaldehyde 1), EC 1.2.1.-
   H2O + NAD+ + spermidine monoaldehyde 1 → 2 H+ + NADH + putreanine  (cytosol)
   Genes: FAR1
   Evidence: PMID 7040832, 10047787

32. primary-amine oxidase (spermidine), EC 1.4.3.21, 1.4.3.22
   H2O + O2 + spermidine → H+ + H2O2 + NH3 + spermidine monoaldehyde 2  (cytosol)
   Genes: AOC1 or AOC3 or AOC2
   Evidence: PMID 7040832, 10047787

33. primary-amine oxidase (spermidine monoaldehyde 2), EC 1.4.3.21, 1.4.3.22
   H2O + O2 + spermidine monoaldehyde 2 → H+ + H2O2 + NH3 + spermidine dialdehyde  (cytosol)
   Genes: AOC1 or AOC3 or AOC2
   Evidence: PMID 10047787, 7040832

34. spermidine monoaldehyde 2 oxidation, EC 1.2.1.-
   H2O + NAD+ + spermidine monoaldehyde 2 → 2 H+ + isoputreanine + NADH  (cytosol)
   Genes: ALDH8A1 or FAR1
   Evidence: PMID 7040832, 10047787

35. spermidine:NAD+ oxidoreductase, EC 2.5.1.46
   dehydrospermidine + H+ + NADH ⇌ NAD+ + spermidine  (cytosol)
   Genes: DHPS
   Evidence: PMID 9188485, 9188485, 9188485, 9188485

36. deoxyhypusine synthase (1,3-diaminopropane), EC 2.5.1.46
   1,3-diaminopropane + deoxyhypusine ⇌ lysine + spermidine  (cytosol)
   Genes: DHPS
   Evidence: PMID 9188485, 9188485, 9188485, 9188485

37. primary-amine oxidase (spermine), EC 1.4.3.21, 1.4.3.22
   H2O + O2 + spermine → H+ + H2O2 + NH3 + spermine monoaldehyde  (cytosol)
   Genes: AOC1 or AOC3 or AOC2
   Evidence: PMID 7040832, 10047787

38. primary-amine oxidase (spermine monoaldehyde), EC 1.4.3.21, 1.4.3.22
   H2O + O2 + spermine monoaldehyde → H+ + H2O2 + NH3 + spermine dialdehyde  (cytosol)
   Genes: AOC1 or AOC3 or AOC2
   Evidence: PMID 10047787, 7040832

39. spermic acid 1 reduction, EC 1.2.1.-
   2 H+ + NADH + spermic acid 1 ⇌ H2O + NAD+ + spermine monoaldehyde  (cytosol)
   Genes: ALDH8A1 or FAR1
   Evidence: PMID 10047787, 7040832

40. N2-Acetyl-L-ornithine amidohydrolase, EC 3.5.1.14
   H2O + N-acetylornithine ⇌ acetate + ornithine  (cytosol)
   Genes: ACY1

41. 1-pyrroline-5-carboxylate hydration (spontaneous)
   1-pyrroline-5-carboxylate + H+ + H2O ⇌ L-glutamate 5-semialdehyde  (cytosol)

42. L-Arginine iminohydrolase, EC 3.5.3.6
   arginine + H2O → citrulline + H+ + NH3  (cytosol)

43. L-Proline:NADP+ 5-oxidoreductase, EC 1.5.1.2
   1-pyrroline-5-carboxylate + 2 H+ + NADPH → NADP+ + proline  (cytosol)
   Genes: PYCR3 or PYCR2
   Evidence: PMID 12514185, 2722838, 3768405, 6250440

44. L-Proline,2-oxoglutarate:oxygen oxidoreductase (4-hydroxylating), EC 1.14.11.2
   AKG + O2 + proline → CO2 + succinate + trans-4-hydroxy-L-proline  (cytosol)
   Genes: P4HA2 or P4HA1 or P4HA3

45. trans-4-Hydroxy-L-proline:NAD+ 5-oxidoreductase, EC 1.5.1.2
   NAD+ + trans-4-hydroxy-L-proline → 2 H+ + L-1-pyrroline-3-hydroxy-5-carboxylate + NADH  (cytosol)
   Genes: PYCR3 or PYCR2 or PYCR1
   Evidence: PMID 12514185, 3768405, 6250440, 675382

46. trans-4-Hydroxy-L-proline:NADP+ 5-oxidoreductase, EC 1.5.1.2
   NADP+ + trans-4-hydroxy-L-proline → 2 H+ + L-1-pyrroline-3-hydroxy-5-carboxylate + NADPH  (cytosol)
   Genes: PYCR3 or PYCR2 or PYCR1
   Evidence: PMID 12514185, 3768405, 6250440, 675382

47. L-Proline:NAD+ 5-oxidoreductase, EC 1.5.1.2
   1-pyrroline-5-carboxylate + 2 H+ + NADH → NAD+ + proline  (cytosol)
   Genes: PYCR3 or PYCR2
   Evidence: PMID 12376638, 12514185, 16730026, 3768405, 6250440, 9003320

48. carbonate hydro-lyase (carbon-dioxide-forming), EC 4.2.1.1
   CO2 + H2O ⇌ H+ + HCO3-  (mitochondria)
   Genes: CA5B or CA5A

49. adenosylmethionine decarboxylase (SAM), EC 4.1.1.50
   H+ + SAM → CO2 + S-adenosylmethioninamine  (cytosol)
   Genes: AMD1
   Evidence: PMID 1764068

50. L-arginine,NADPH:oxygen oxidoreductase (N-(omega)-hydroxyarginine-forming), EC 1.14.13.39
   arginine + H+ + NADPH + O2 ⇌ H2O + N-(omega)-hydroxyarginine + NADP+  (cytosol)
   Genes: NOS2 or NOS1 or NOS3
   Evidence: PMID 11125020, 7515853

51. N-(omega)-Hydroxyarginine,NADPH:oxygen oxidoreductase (nitric-oxide-forming), EC 1.14.13.39
   2 N-(omega)-hydroxyarginine + NADPH + 2 O2 → 2 citrulline + H+ + 2 H2O + NADP+ + 2 NO  (cytosol)
   Genes: NOS2 or NOS1 or NOS3

52. L-arginine carboxy-lyase (agmatine-forming), EC 4.1.1.19
   arginine + H+ → agmatine + CO2  (mitochondria)
   Evidence: PMID 10800966, 14738999

53. Agmatine amidinohydrolase, EC 3.5.3.11
   agmatine + H2O → putrescine + urea  (mitochondria)
   Genes: AGMAT
   Evidence: PMID 11804860, 14648699

54. L-ornithine carboxy-lyase (putrescine-forming), EC 4.1.1.17
   H+ + ornithine → CO2 + putrescine  (extracellular)
   Genes: ODC1
   Evidence: PMID 10623504, 15670771, 6853503, 8608396

55. Putrescine:oxygen oxidoreductase (deaminating), EC 1.4.3.10, 1.4.3.21, 1.4.3.22
   H2O + O2 + putrescine → 4-aminobutanal + H+ + H2O2 + NH3  (extracellular)
   Genes: AOC1 or AOC3 or AOC2
   Evidence: PMID 12072962, 15795708, 17006978, 6403048

56. S-Adenosyl-L-methionine:guanidinoacetate N-methyltransferase, EC 2.1.1.2
   creatine + H+ + SAH ⇌ guanidinoacetate + SAM  (cytosol)
   Genes: GAMT
   Evidence: PMID 11165387, 12969151, 13192118, 15465786, 8547310

57. primary-amine oxidase (spermine), EC 1.4.3.21, 1.4.3.22
   H2O + O2 + spermine → H+ + H2O2 + NH3 + spermine monoaldehyde  (extracellular)
   Genes: AOC1 or AOC3 or AOC2
   Evidence: PMID 7040832, 10047787

58. primary-amine oxidase (spermine monoaldehyde), EC 1.4.3.21, 1.4.3.22
   H2O + O2 + spermine monoaldehyde → H+ + H2O2 + NH3 + spermine dialdehyde  (extracellular)
   Genes: AOC1 or AOC3 or AOC2
   Evidence: PMID 10047787, 7040832

59. primary-amine oxidase (spermidine), EC 1.4.3.21, 1.4.3.22
   H2O + O2 + spermidine → H+ + H2O2 + NH3 + spermidine monoaldehyde 1  (extracellular)
   Genes: AOC1 or AOC3 or AOC2
   Evidence: PMID 10047787, 7040832

60. primary-amine oxidase (spermidine monoaldehyde 1), EC 1.4.3.21, 1.4.3.22
   H2O + O2 + spermidine monoaldehyde 1 → H+ + H2O2 + NH3 + spermidine dialdehyde  (extracellular)
   Genes: AOC1 or AOC3 or AOC2
   Evidence: PMID 7040832, 10047787

61. primary-amine oxidase (spermidine), EC 1.4.3.21, 1.4.3.22
   H2O + O2 + spermidine → H+ + H2O2 + NH3 + spermidine monoaldehyde 2  (extracellular)
   Genes: AOC1 or AOC3 or AOC2
   Evidence: PMID 7040832, 10047787

62. primary-amine oxidase (spermidine monoaldehyde 2), EC 1.4.3.21, 1.4.3.22
   H2O + O2 + spermidine monoaldehyde 2 → H+ + H2O2 + NH3 + spermidine dialdehyde  (extracellular)
   Genes: AOC1 or AOC3 or AOC2
   Evidence: PMID 10047787, 7040832

63. 4-aminobutanal to 1-pyrroline conversion
   1-pyrroline + H2O ⇌ 4-aminobutanal  (mitochondria)
   Evidence: PMID 7040832, 10047787

64. 4-Aminobutyraldehyde:NAD+ oxidoreductase, EC 1.2.1.3
   4-aminobutanal + H2O + NADP+ → 4-aminobutyrate + 2 H+ + NADPH  (mitochondria)
   Genes: ALDH3A2 or ALDH2 or ALDH1B1 or ALDH9A1 or ALDH7A1
   Evidence: PMID 10467734, 11790142, 4817964, 8155713, 8645224, 8786138

65. N1,N12-diacetylspermine to N1-acetylspermine conversion
   CoA + H+ + N1,N12-diacetylspermine ⇌ acetyl-CoA + N1-acetylspermine  (peroxisome)

66. diamine N-acetyltransferase (N1-acetylspermine), EC 2.3.1.57
   CoA + H+ + N1-acetylspermine ⇌ acetyl-CoA + spermine  (peroxisome)
   Genes: SAT1 or SAT2
   Evidence: PMID 10978316

67. diamine N-acetyltransferase (N1-acetylspermidine), EC 2.3.1.57
   CoA + H+ + N1-acetylspermidine ⇌ acetyl-CoA + spermidine  (peroxisome)
   Genes: SAT1 or SAT2
   Evidence: PMID 10978316

68. primary-amine oxidase (spermidine), EC 1.4.3.21, 1.4.3.22
   FAD + H2O + spermidine → FADH2 + H+ + NH3 + spermidine monoaldehyde 1  (peroxisome)
   Genes: AOC1 or AOC3 or AOC2
   Evidence: PMID 10047787, 7040832

69. primary-amine oxidase (spermidine monoaldehyde 1), EC 1.4.3.21, 1.4.3.22
   FAD + H2O + spermidine monoaldehyde 1 → FADH2 + H+ + NH3 + spermidine dialdehyde  (peroxisome)
   Genes: AOC1 or AOC3 or AOC2
   Evidence: PMID 7040832, 10047787

70. primary-amine oxidase (spermidine), EC 1.4.3.21, 1.4.3.22
   FAD + H2O + spermidine → FADH2 + H+ + NH3 + spermidine monoaldehyde 2  (peroxisome)
   Genes: AOC1 or AOC3 or AOC2
   Evidence: PMID 7040832, 10047787

71. primary-amine oxidase (spermidine monoaldehyde 2), EC 1.4.3.21, 1.4.3.22
   FAD + H2O + spermidine monoaldehyde 2 → FADH2 + H+ + NH3 + spermidine dialdehyde  (peroxisome)
   Genes: AOC1 or AOC3 or AOC2
   Evidence: PMID 10047787, 7040832

72. primary-amine oxidase (spermine), EC 1.4.3.21, 1.4.3.22
   FAD + H2O + spermine → FADH2 + H+ + NH3 + spermine monoaldehyde  (peroxisome)
   Genes: AOC1 or AOC3 or AOC2
   Evidence: PMID 7040832, 10047787

73. primary-amine oxidase (spermine monoaldehyde), EC 1.4.3.21, 1.4.3.22
   FAD + H2O + spermine monoaldehyde → FADH2 + H+ + NH3 + spermine dialdehyde  (peroxisome)
   Genes: AOC1 or AOC3 or AOC2
   Evidence: PMID 10047787, 7040832

74. N1-acetylspermine:oxygen oxidoreductase (3-acetamidopropanal-forming), EC 1.5.3.13, 1.5.3.16
   FAD + H2O + N1-acetylspermine → acetamidopropanal + FADH2 + spermidine  (peroxisome)
   Genes: SMOX or PAOX
   Evidence: PMID 11454677, 9359869, 9359869, 11454677, 11454677, 9359869, 11454677, 9359869, 11454677, 9359869, 11454677, 9359869, 9359869, 11454677, 11454677, 9359869, 9359869, 11454677, 11454677, 9359869

75. N(1)-acetylpolyamine oxidase (N1,N12-diacetylspermine), EC 1.5.3.13, 1.5.3.16
   H2O + N1,N12-diacetylspermine + O2 → acetamidopropanal + H2O2 + N1-acetylspermidine  (cytosol)
   Genes: SMOX or PAOX
   Evidence: PMID 11454677, 9359869, 9359869, 9359869, 11454677, 9359869, 11454677, 11454677, 9359869, 9359869, 11454677, 9359869, 11454677, 11454677, 9359869, 11454677, 9359869, 11454677, 9359869, 11454677

76. N(1)-acetylpolyamine oxidase (N1,N12-diacetylspermine), EC 1.5.3.13, 1.5.3.16
   FAD + H2O + N1,N12-diacetylspermine → acetamidopropanal + FADH2 + N1-acetylspermidine  (peroxisome)
   Genes: SMOX or PAOX
   Evidence: PMID 11454677, 9359869, 9359869, 9359869, 11454677, 9359869, 11454677, 11454677, 9359869, 9359869, 11454677, 9359869, 11454677, 11454677, 9359869, 11454677, 9359869, 11454677, 9359869, 11454677

77. N1-acetylspermidine:oxygen oxidoreductase (3-acetamidopropanal-forming), EC 1.5.3.13, 1.5.3.16
   FAD + H2O + N1-acetylspermidine → acetamidopropanal + FADH2 + putrescine  (peroxisome)
   Genes: SMOX or PAOX
   Evidence: PMID 11454677, 9359869, 11454677, 9359869, 9359869, 11454677, 11454677, 9359869, 9359869, 11454677, 11454677, 9359869, 11454677, 9359869, 11454677, 9359869, 9359869, 11454677, 11454677, 9359869

78. deoxyhypusine synthase (1,3-diaminopropane), EC 2.5.1.46
   1,3-diaminopropane + 1-pyrroline ⇌ dehydrospermidine  (cytosol)
   Genes: DHPS
   Evidence: PMID 9188485, 9188485, 9188485, 9188485

79. L-Arginine amidinohydrolase, EC 3.5.3.1
   arginine + H2O → ornithine + urea  (mitochondria)
   Genes: ARG2

80. creatine kinase (creatine-phosphate), EC 2.7.3.2
   ADP + creatine-phosphate + H+ ⇌ ATP + creatine  (mitochondria)
   Genes: CKM or CKMT2 or CKB or CKMT1A or CKMT1B

81. creatine-phosphate to creatinine conversion
   creatine-phosphate → creatinine + Pi  (cytosol)

82. sarcosine dehydrogenase (sarcosine), EC 1.5.8.3
   FAD + sarcosine + THF → 5,10-methylene-THF + FADH2 + glycine  (mitochondria)
   Genes: SARDH

83. D-Proline:oxygen oxidoreductase, EC 1.4.3.3
   D-proline + O2 → 1-pyrroline-2-carboxylate + H+ + H2O2  (cytosol)
   Genes: DAO

84. L-Erythro-4-Hydroxyglutamate:2-Oxoglutarate Aminotransferase, EC 2.6.1.1
   AKG + L-erythro-4-hydroxyglutamate → 4-hydroxy-2-oxoglutarate + glutamate  (cytosol)
   Genes: GOT1
   Evidence: PMID 13948827

85. L-Proline:NAD+ 5-oxidoreductase, EC 1.5.1.2
   1-pyrroline-5-carboxylate + 2 H+ + NADH → NAD+ + proline  (mitochondria)
   Genes: PYCR2 or PYCR1

86. L-proline:ubiquinone oxidoreductase, EC 1.5.5.2
   proline + ubiquinone → 1-pyrroline-5-carboxylate + H+ + ubiquinol  (mitochondria)
   Genes: PRODH
   Evidence: PMID 18506409, 28990412

87. L-Proline:NADP+ 5-oxidoreductase, EC 1.5.1.2
   1-pyrroline-5-carboxylate + 2 H+ + NADPH → NADP+ + proline  (mitochondria)
   Genes: PYCR2 or PYCR1

88. L-Proline,2-oxoglutarate:oxygen oxidoreductase (4-hydroxylating), EC 1.14.11.2
   AKG + O2 + proline → CO2 + succinate + trans-4-hydroxy-L-proline  (mitochondria)
   Genes: P4HA2 or P4HA1 or P4HA3

89. trans-4-Hydroxy-L-proline:NAD+ 5-oxidoreductase, EC 1.5.1.2
   NAD+ + trans-4-hydroxy-L-proline → 2 H+ + L-1-pyrroline-3-hydroxy-5-carboxylate + NADH  (mitochondria)
   Genes: PYCR3 or PYCR2 or PYCR1
   Evidence: PMID 12514185, 3768405, 6250440, 675382

90. L-1-pyrroline-3-hydroxy-5-carboxylate:NAD+ oxidoreductase, EC 1.2.1.88
   2 H2O + L-1-pyrroline-3-hydroxy-5-carboxylate + NAD+ → H+ + L-erythro-4-hydroxyglutamate + NADH  (mitochondria)
   Genes: ALDH4A1
   Evidence: PMID 1286669, 15535970, 2211729

91. L-erythro-4-hydroxyglutamate:2-oxoglutarate aminotransferase, EC 2.6.1.1, 2.6.1.23
   AKG + L-erythro-4-hydroxyglutamate → 4-hydroxy-2-oxoglutarate + glutamate  (mitochondria)
   Genes: GOT1 or GOT2

92. 4-hydroxy-2-oxoglutarate glyoxylate-lyase (pyruvate-forming), EC 4.1.3.16
   4-hydroxy-2-oxoglutarate → glyoxalate + pyruvate  (mitochondria)
   Genes: HOGA1

93. L-erythro-4-Hydroxyglutamate:NAD+ oxidoreductase, EC 1.2.1.88
   2 H+ + L-erythro-4-hydroxyglutamate + NADH ⇌ H2O + L-4-hydroxyglutamate semialdehyde + NAD+  (mitochondria)
   Genes: ALDH4A1

94. L-1-pyrroline-3-hydroxy-5-carboxylate hydration (spontaneous)
   H+ + H2O + L-1-pyrroline-3-hydroxy-5-carboxylate ⇌ L-4-hydroxyglutamate semialdehyde  (mitochondria)

95. D-aspartate:2-oxoglutarate aminotransferase, EC 2.6.1.21
   L-erythro-4-hydroxyglutamate + OAA → 4-hydroxy-2-oxoglutarate + aspartate  (mitochondria)
   Genes: GOT2

96. L-1-pyrroline-3-hydroxy-5-carboxylate:NADP+ oxidoreductase, EC 1.2.1.88
   2 H2O + L-1-pyrroline-3-hydroxy-5-carboxylate + NADP+ → H+ + L-erythro-4-hydroxyglutamate + NADPH  (mitochondria)
   Genes: ALDH4A1
   Evidence: PMID 1286669, 2211729

97. trans-4-Hydroxy-L-proline:NADP+ 5-oxidoreductase, EC 1.5.1.2
   NADP+ + trans-4-hydroxy-L-proline → 2 H+ + L-1-pyrroline-3-hydroxy-5-carboxylate + NADPH  (mitochondria)
   Genes: PYCR3 or PYCR2 or PYCR1
   Evidence: PMID 12514185, 3768405, 6250440, 675382

98. trans-4-Hydroxy-L-proline:ubiquinone oxidoreductase, EC 1.5.5.3
   trans-4-hydroxy-L-proline + ubiquinone → H+ + L-1-pyrroline-3-hydroxy-5-carboxylate + ubiquinol  (mitochondria)
   Genes: PRODH2
   Evidence: PMID 25697095

Genes: DAO, ALDH2, ALDH1B1, ALDH4A1, P4HA1, P4HB, P4HA2, NOS2, NOS1, NOS3, OAT, OTC, ARG1, PYCR3, PYCR2, PYCR1, PRODH, ALDH18A1, CA5B, CA5A, AMD1, SRM, SMS, ODC1, AOC1, AOC3, AOC2, AGMAT, GAMT, ALDH3A2, ALDH9A1, ALDH7A1, P4HA3, GOT1, GOT2, HOGA1, MTAP, SAT1, SAT2, FAR1, ALDH8A1, SMOX, PAOX, DHPS, NAGS, ACY1, ARG2, CKM, CKMT2, CKB, CKMT1A, CKMT1B, SARDH, MAOB, MAOA, PRODH2